# Ascorbate and aldarate metabolism - Escherichia coli K-12 W3110
KEGG pathway ecj00053
Organism: Escherichia coli K-12 W3110 (Prokaryotes > Bacteria > Enterobacteria > Escherichia)
Derived from the reference map by orthology, which does not show that the pathway is active here.
Class: Metabolism > Carbohydrate metabolism

[Ascorbate degradation, ascorbate => D-xylulose-5P (module M00550, complete in this genome)]
1) Ascorbate => L-Ascorbate 6-phosphate. Protein N(pi)-phospho-L-histidine + Ascorbate <=> Protein histidine + L-Ascorbate 6-phosphate (R07671, EC 2.7.1.194). Catalysed by ascorbate PTS system EIIA or EIIAB component: ulaC (JW4153); ascorbate PTS system EIIB component: ulaB (JW4152); ascorbate PTS system EIIC component: ulaA (JW5744).
2) L-Ascorbate 6-phosphate => 3-Dehydro-L-gulonate 6-phosphate. L-Ascorbate 6-phosphate + H2O <=> 3-Dehydro-L-gulonate 6-phosphate (R07677, EC 3.1.1.-). Catalysed by L-ascorbate 6-phosphate lactonase: ulaG (JW5868).
3) 3-Dehydro-L-gulonate 6-phosphate => L-Xylulose 5-phosphate. 3-Dehydro-L-gulonate 6-phosphate + H+ <=> L-Xylulose 5-phosphate + CO2 (R07125, EC 4.1.1.85). Catalysed by 3-dehydro-L-gulonate-6-phosphate decarboxylase: sgbH (JW3553), ulaD (JW4154).
4) L-Xylulose 5-phosphate => L-Ribulose 5-phosphate. L-Ribulose 5-phosphate <=> L-Xylulose 5-phosphate (R03244, EC 5.1.3.22). Catalysed by L-ribulose-5-phosphate 3-epimerase: ulaE (JW4155), sgbU (JW5650).
5) L-Ribulose 5-phosphate <=> D-Xylulose 5-phosphate (R05850, EC 5.1.3.4). Catalysed by L-ribulose-5-phosphate 4-epimerase: araD (JW0060), sgbE (JW3555), ulaF (JW4156).

[Further reactions]
UDP-glucose => UDP-glucuronate. UDP-glucose + H2O + 2 NAD+ <=> UDP-glucuronate + 2 NADH + 2 H+ (R00286, EC 1.1.1.22). Catalysed by UDPglucose 6-dehydrogenase: ugd (JW2010).
beta-D-Glucuronoside => D-Glucuronate. H2O + beta-D-Glucuronoside <=> D-Glucuronate + Alcohol (R01478, EC 3.2.1.31). Catalysed by beta-glucuronidase: uidA (JW1609).
D-Glucarate <=> 5-Dehydro-4-deoxy-D-glucarate. D-Glucarate <=> 5-Dehydro-4-deoxy-D-glucarate + H2O (R02752, EC 4.2.1.40). Catalysed by glucarate dehydratase: gudD (JW2758).
5-Dehydro-4-deoxy-D-glucarate <=> 2-Hydroxy-3-oxopropanoate + Pyruvate. 5-Dehydro-4-deoxy-D-glucarate <=> Pyruvate + 2-Hydroxy-3-oxopropanoate (R02754, EC 4.1.2.20). Catalysed by 2-dehydro-3-deoxyglucarate aldolase: garL (JW3095).
2-Hydroxy-3-oxopropanoate + Pyruvate <=> 2-Dehydro-3-deoxy-D-glucarate (R03277, EC 4.1.2.20). Catalysed by 2-dehydro-3-deoxyglucarate aldolase: garL.
D-Glucarate <=> 2-Dehydro-3-deoxy-D-glucarate. D-Glucarate <=> 2-Dehydro-3-deoxy-D-glucarate + H2O (R08056, EC 4.2.1.40). Catalysed by glucarate dehydratase: gudD.
L-Galactonate => D-Tagaturonate. L-Galactonate + NAD+ <=> D-Tagaturonate + NADH + H+ (R12146, EC 1.1.1.414). Catalysed by L-galactonate 5-dehydrogenase: yjjN (JW5793).
3-Dehydro-L-gulonate <=> (4R,5S)-4,5,6-Trihydroxy-2,3-dioxohexanoate. 3-Dehydro-L-gulonate + NAD+ <=> (4R,5S)-4,5,6-Trihydroxy-2,3-dioxohexanoate + NADH + H+ (R02637, EC 1.1.1.130). Catalysed by 3-dehydro-L-gulonate 2-dehydrogenase: yiaK (JW3547).
3-Dehydro-L-gulonate <=> (4R,5S)-4,5,6-Trihydroxy-2,3-dioxohexanoate. 3-Dehydro-L-gulonate + NADP+ <=> (4R,5S)-4,5,6-Trihydroxy-2,3-dioxohexanoate + NADPH + H+ (R02639, EC 1.1.1.130). Catalysed by 3-dehydro-L-gulonate 2-dehydrogenase: yiaK.
D-Galactarate <=> 5-Dehydro-4-deoxy-D-glucarate. D-Galactarate <=> 5-Dehydro-4-deoxy-D-glucarate + H2O (R05608, EC 4.2.1.42). Catalysed by galactarate dehydratase: garD (JW3097).
3-Dehydro-L-gulonate => 3-Dehydro-L-gulonate 6-phosphate. 3-Dehydro-L-gulonate + ATP <=> 3-Dehydro-L-gulonate 6-phosphate + ADP (R07127, EC 2.7.1.53). Catalysed by L-xylulokinase: lyxK (JW3552).

[Modules complete in this genome]
Ascorbate degradation, ascorbate => D-xylulose-5P (M00550)
